One subsystem of ril1_transposed_filled_constrained (YahyaFarooqi/AntiGEM), a genome-scale metabolic model of Bacillus subtilis subsp. subtilis str. 168: 28 reactions and 21 genes.
The model file names no subsystems; reactions are grouped by the subsystem or pathway that their identifiers have in BiGG, VMH, KEGG or MetaCyc, so a group may be only a fragment of its pathway.

- Acetyl-CoA + Decanoyl CoA ⇌ 3-Oxododecanoyl-CoA + CoA in the cytosol. Acetyl CoA C acyltransferase  decanoyl CoA (EC 2.3.1.16), encoded by fadA [BSU32830].
- Acetyl-CoA + Dodecanoyl CoA n C120CoA ⇌ 3-Oxotetradecanoyl-CoA + CoA in the cytosol. Acetyl CoA C acyltransferase  dodecanoyl CoA, encoded by fadA [BSU32830].
- Acetoacetyl-CoA + H+ + NADH ⇌ S 3 Hydroxybutyryl CoA + NAD+ in the cytosol. 3 hydroxyacyl CoA dehydrogenase  acetoacetyl CoA (EC 1.1.1.35), encoded by fadN [BSU32840] or mmgB [BSU24160].
- S 3 Hydroxybutyryl CoA ⇌ Crotonoyl-CoA + H2O in the cytosol. 3 hydroxyacyl CoA dehydratase  3 hydroxybutanoyl CoA (EC 4.2.1.150, 4.2.1.17, 4.2.1.55), encoded by ldeF [BSU18220] or fadB [BSU28540].
- 2-Methylprop-2-enoyl-CoA + H2O + H+ ⇌ S 3 Hydroxyisobutyryl CoA in the cytosol. Enoyl CoA hydratase  bacterial (EC 4.2.1.17), encoded by ldeF [BSU18220] or fadB [BSU28540].
- (S)-3-Hydroxydodecanoyl-CoA ⇌ H2O + Trans Dodec 2 enoyl CoA in the cytosol. 3 hydroxyacyl CoA dehydratase  3 hydroxydodecanoyl CoA (EC 4.2.1.17, 4.2.1.74), encoded by fadB [BSU28540] or ldeF [BSU18220].
- Dodecanoyl CoA n C120CoA + NAD+ ⇌ H+ + NADH + Trans Dodec 2 enoyl CoA in the cytosol. Acyl CoA dehydrogenase  dodecanoyl CoA, encoded by mmgC [BSU24150] or acdA [BSU37170].
- ATP + CoA + Fatty acid (Iso-C14:0) ⇌ AMP + Iso C140 CoA + Diphosphate in the cytosol. Fatty acid  CoA ligase  Iso C140, encoded by ldeI [BSU18250] or yhfT [BSU10360] or lcfA [BSU28560] or lcfB [BSU10270].
- 0.01 1 Acyl sn glycerol 3 phsophate + 0.07 Iso C170 CoA + 0.17 Anteiso C170 CoA + 0.01 Iso C140 CoA + 0.2 Iso C150 CoA + 0.34 Anteiso C150 CoA + 0.05 Iso C160 CoA + 0.1 Palmitoyl-CoA (n-C16:0CoA) + 0.03 Stearyl CoA n C180CoA + 0.03 Tetradecanoyl-CoA (n-C14:0CoA) ⇌ 0.01 1 2 diacyl sn glycerol 3 phosphate + CoA in the cytosol. 1 acylglycerol 3 phosphate O acyltransferase, encoded by plsC [BSU09540].
- 0.01 1 2 diacyl sn glycerol 3 phosphate + H2O → 0.01 1 2 diacylglycerol + Phosphate in the cytosol. Phosphatidic acid phosphatase, no gene assigned.
- 0.01 1 2 diacylglycerol + UDPglucose → H+ + 0.01 Monoglucosyl 1 2 diacylglycerol + UDP in the cytosol. UDP glucosyltransferase  monoglucosyl, encoded by ugtP [BSU21920].
- 0.01 1 2 diacylglycerol + 3 UDPglucose → 3 H+ + 0.01 Triglucosyl 1 2 diacylglycerol + 3 UDP in the cytosol. UDP glucosyltransferase  triglucosyl, encoded by ugtP [BSU21920].
- 0.01 1 2 diacylglycerol + 2 UDPglucose → 0.01 Diglucosyl 1 2 diacylglycerol + 2 H+ + 2 UDP in the cytosol. UDP glucosyltransferase  diglucosyl, encoded by ugtP [BSU21920].
- 0.01 1 2 diacyl sn glycerol 3 phosphate + CTP + H+ → 0.01 CDPdiacylglycerol B subtilis + Diphosphate in the cytosol. Phosphatidate cytidylyltransferase, encoded by cdsA [BSU16540].
- 0.01 CDPdiacylglycerol B subtilis + Glycerol 3-phosphate → CMP + H+ + 0.01 Phosphatidylglycerophosphate B subtilis in the cytosol. CDPdiacylglycerolsn glycerol 3 phosphate 3 phosphatidyltransferase, encoded by pgsA [BSU16920].
- H2O + 0.01 Phosphatidylglycerophosphate B subtilis → 0.01 Phosphatidylglycerol B subtils + Phosphate in the cytosol. Phosphatidylglycerophosphate phosphohydrolase, no gene assigned.
- 0.02 Phosphatidylglycerol B subtils → 0.01 Cardiolipin B subtilis + Glycerol in the cytosol. Cardiolipin synthase, encoded by clsB [BSU37190] or clsC [BSU37240] or clsA [BSU36590].
- ATP + L-Lysine + 0.01 Phosphatidylglycerol B subtils → AMP + H+ + 0.01 Lysylphophatidylglycerol + Diphosphate in the cytosol. Lysylphosphatidylglycerol synthesis, encoded by BG12900.
- 0.01 CDPdiacylglycerol B subtilis + L-Serine → CMP + H+ + 0.01 Phosphatidylserine B subtilis in the cytosol. CDPdiacylglycerol serine O phosphatidyltransferase, encoded by pssA [BSU02270].
- 0.01 Phosphatidylserine B subtilis → CO2 + 0.01 Phosphatidylethanolamine B subtilis in the cytosol. Phosphatidylserine decarboxylase, encoded by psd [BSU02290].
- 0.07 Iso C170 CoA + 0.17 Anteiso C170 CoA + 0.01 Iso C140 CoA + 0.2 Iso C150 CoA + 0.34 Anteiso C150 CoA + 0.05 Iso C160 CoA + Glycerol 3-phosphate + 0.1 Palmitoyl-CoA (n-C16:0CoA) + 0.03 Stearyl CoA n C180CoA + 0.03 Tetradecanoyl-CoA (n-C14:0CoA) → 0.01 1 Acyl sn glycerol 3 phsophate + CoA in the cytosol. Glycerol 3 phosphate O acyltransferase, no gene assigned.
- ATP + CoA + Fatty acid (Iso-C15:0) ⇌ AMP + Iso C150 CoA + Diphosphate in the cytosol. Fatty acid  CoA ligase  Iso C150, encoded by yhfT [BSU10360] or ldeI [BSU18250] or lcfA [BSU28560] or lcfB [BSU10270].
- Decanoyl CoA + NAD+ ⇌ Trans-Dec-2-enoyl-CoA + H+ + NADH in the cytosol. Acyl CoA dehydrogenase  decanoyl CoA (EC 1.3.99.3), encoded by acdA [BSU37170] or mmgC [BSU24150].
- NAD+ + Palmitoyl-CoA (n-C16:0CoA) ⇌ H+ + Trans-Hexadec-2-enoyl-CoA + NADH in the cytosol. Acyl-CoA dehydrogenase (hexadecanoyl-CoA), encoded by mmgC [BSU24150] or acdA [BSU37170].
- ATP + CoA + Fatty acid (Iso-C17:0) ⇌ AMP + Iso C170 CoA + Diphosphate in the cytosol. Fatty acid  CoA ligase  Iso C170, encoded by yhfT [BSU10360] or ldeI [BSU18250] or lcfB [BSU10270] or lcfA [BSU28560].
- ATP + CoA + Fatty acid (Anteiso-C17:0) ⇌ AMP + Anteiso C170 CoA + Diphosphate in the cytosol. Fatty acid  CoA ligase  anteiso C170, encoded by lcfA [BSU28560] or lcfB [BSU10270] or yhfT [BSU10360] or ldeI [BSU18250].
- ATP + CoA + Fatty acid (Anteiso-C15:0) ⇌ AMP + Anteiso C150 CoA + Diphosphate in the cytosol. Fatty acid  CoA ligase  anteiso C150, encoded by lcfA [BSU28560] or ldeI [BSU18250] or yhfT [BSU10360] or lcfB [BSU10270].
- ATP + CoA + Fatty acid (iso-C16:0) ⇌ AMP + Iso C160 CoA + Diphosphate in the cytosol. Fatty acid  CoA ligase  Iso C160, encoded by lcfB [BSU10270] or yhfT [BSU10360] or ldeI [BSU18250] or lcfA [BSU28560].

Genes: fadA, plsC, pgsA, pssA, clsB, clsC, clsA, fadN, mmgB, ldeF, fadB, BG12900, psd, ugtP, ldeI, yhfT, lcfA, lcfB, acdA, mmgC, cdsA

Subsystem: Lipids